Pentose phosphate pathway in Helicobacter pylori Shi169
Subsystem of AGORA2 Helicobacter pylori Shi169, a genome-scale metabolic model of Helicobacter pylori Shi169, version 2.01. It holds 19 reactions and 14 genes.
Reactions are grouped by the subsystem they have in other AGORA2 strains.

1. arabinose isomerase, EC 5.3.1.3
   D-Arabinose ⇌ D-ribulose  (cytoplasm)

2. D-ribulokinase (reversible), EC 2.7.1.16, 2.7.1.47
   ATP + D-ribulose ⇌ ADP + proton + D-ribulose 5-phosphate(2-)  (cytoplasm)

3. Ribulose 5-Phosphate 3-Epimerase, EC 5.1.3.1
   D-ribulose 5-phosphate(2-) ⇌ D-xylulose 5-phosphate(2-)  (cytoplasm)
   Genes: HPSH169_RS07530 or WP_000861441.1

4. D-xylulose-5-phosphate:thiamin diphosphate glycolaldehydetransferase
   proton + Thiamine diphosphate + D-xylulose 5-phosphate(2-) ⇌ alpha,beta-Dihydroxyethyl-ThDP + Glyceraldehyde 3-phosphate  (cytoplasm)
   Genes: WP_014662081.1

5. Transaldolase, EC 2.2.1.2
   Glyceraldehyde 3-phosphate + Sedoheptulose 7-phosphate ⇌ D-Erythrose 4-phosphate + D-Fructose 6-phosphate  (cytoplasm)
   Genes: 1163741.3.1488_41.peg

6. Sedoheptulose 1,7-bisphosphate D-glyceraldehyde-3-phosphate-lyase, EC 4.1.2.13
   Sedoheptulose 1,7-bisphosphate ⇌ Dihydroxyacetone phosphate + D-Erythrose 4-phosphate  (cytoplasm)
   Genes: HPSH169_RS00845

7. Transketolase, EC 2.2.1.1
   D-Erythrose 4-phosphate + D-xylulose 5-phosphate(2-) ⇌ D-Fructose 6-phosphate + Glyceraldehyde 3-phosphate  (cytoplasm)
   Genes: 1163741.3.398_42.peg

8. Transketolase, EC 2.2.1.1
   alpha-D-Ribose 5-phosphate + D-xylulose 5-phosphate(2-) ⇌ Glyceraldehyde 3-phosphate + Sedoheptulose 7-phosphate  (cytoplasm)
   Genes: 1163741.3.398_42.peg

9. Ribose-5-Phosphate Isomerase, EC 5.3.1.6
   alpha-D-Ribose 5-phosphate ⇌ D-ribulose 5-phosphate(2-)  (cytoplasm)
   Genes: 1163741.3.590_40.peg

10. beta-D-Glucose-6-phosphateNADP+ 1-oxoreductase, EC 1.1.1.49
   beta-D-glucose 6-phosphate + Nicotinamide adenine dinucleotide phosphate ⇌ 6-phospho-D-glucono-1,5-lactone + proton + Nicotinamide adenine dinucleotide phosphate - reduced  (cytoplasm)
   Genes: 1163741.3.1095_46.peg

11. Glucose 6-Phosphate Dehydrogenase, EC 1.1.1.363, 1.1.1.49
   D-Glucose 6-phosphate + Nicotinamide adenine dinucleotide phosphate ⇌ 6-phospho-D-glucono-1,5-lactone + proton + Nicotinamide adenine dinucleotide phosphate - reduced  (cytoplasm)
   Genes: 1163741.3.1095_46.peg

12. 6-Phosphogluconolactonase, EC 3.1.1.31
   6-phospho-D-glucono-1,5-lactone + Water → 6-Phospho-D-gluconate + proton  (cytoplasm)
   Genes: 1163741.3.1096_31.peg

13. 6-phosphogluconate dehydratase, EC 4.2.1.12
   6-Phospho-D-gluconate → 2-Dehydro-3-deoxy-D-gluconate 6-phosphate + Water  (cytoplasm)
   Genes: 1163741.3.1094_2.peg

14. 2-dehydro-3-deoxy-phosphogluconate aldolase, EC 4.1.2.14
   2-Dehydro-3-deoxy-D-gluconate 6-phosphate → Glyceraldehyde 3-phosphate + Pyruvate  (cytoplasm)

15. Glucose dehydrogenase (ubiquinone-8 as acceptor), periplasmatic
   D-glucose [periplasm] + Water [periplasm] + Ubiquinone-8 [cytoplasm] → D-gluconate [periplasm] + proton [periplasm] + Ubiquinol-8 [cytoplasm]

16. gluconokinase, EC 2.7.1.12
   ATP + D-gluconate → 6-Phospho-D-gluconate + ADP + proton  (cytoplasm)

17. Phosphopentomutase, EC 5.4.2.-, 5.4.2.2, 5.4.2.7
   alpha-D-Ribose 1-phosphate ⇌ alpha-D-Ribose 5-phosphate  (cytoplasm)
   Genes: HPSH169_RS05730 or WP_001172239.1

18. Phosphoribosylpyrophosphate Synthetase, EC 2.7.6.1
   ATP + alpha-D-Ribose 5-phosphate ⇌ AMP + proton + 5-Phospho-alpha-D-ribose 1-diphosphate  (cytoplasm)
   Genes: WP_014662116.1 or HPSH169_RS03680

19. 2-Deoxy-D-Ribose 1-Phosphate 1, 5-Phosphomutase Ec:5.4.2.7
   2-Deoxy-D-ribose 1-phosphate ⇌ 2-deoxy-D-ribose 5-phosphate(2-)  (cytoplasm)
   Genes: HPSH169_RS05730 or WP_001172239.1

Genes: 1163741.3.1094_2.peg, HPSH169_RS00845, 1163741.3.1095_46.peg, 1163741.3.1096_31.peg, HPSH169_RS05730, WP_001172239.1, WP_014662116.1, HPSH169_RS03680, HPSH169_RS07530, WP_000861441.1, 1163741.3.590_40.peg, 1163741.3.1488_41.peg, WP_014662081.1, 1163741.3.398_42.peg